Glycerophospholipid metabolism in Escherichia coli CB7326 (part 2 of 2)
Subsystem of AGORA2 Escherichia coli CB7326, a genome-scale metabolic model of Escherichia coli CB7326, version 2.01. It holds 205 reactions and 77 genes.

- H+ + Phosphatidylserine (14-methyl-hexadecanoyl, anteiso-C17) → CO2 + Phosphatidylethanolamine (14-methyl-hexadecanoyl, anteiso-C17) in the cytosol. anteisoheptadecanoyl-phosphatidylserine decarboxylase (EC 4.1.1.65), encoded by ECCB7326_RS26490.
- Glycerol 3-phosphate + H+ + fa1coa,Iso-C14:0 CoA Isotetradecanoyl-CoA → 1-isotetradecanoyl-sn-glycerol 3-phosphate (12-methyl-tridecanoyl, iso-C14) + CoA in the cytosol. isotetradecanoyl-glycerol-3-phosphate O-acyltransferase (EC 2.3.1.15), encoded by (WP_001272796.1 or ECCB7326_RS25780) or (ECCB7326_RS07300 and ECCB7326_RS20280).
- 1-isotetradecanoyl-sn-glycerol 3-phosphate (12-methyl-tridecanoyl, iso-C14) + fa1coa,Iso-C14:0 CoA Isotetradecanoyl-CoA → CoA + H+ + 1,2-diisotetradecanoyl-sn-glycerol 3-phosphate (12-methyl-tridecanoyl, iso-C14) in the cytosol. isotetradecanoyl-1-acylglycerol-3-phosphate O-acyltransferase (EC 2.3.1.51), encoded by WP_001412666.1 or ECCB7326_RS20070 or WP_000965712.1.
- CTP + H+ + 1,2-diisotetradecanoyl-sn-glycerol 3-phosphate (12-methyl-tridecanoyl, iso-C14) → CDP-1,2-diisotetradecanoylglycerol (12-methyl-tridecanoyl, iso-C14) + Diphosphate in the cytosol. isotetradecanoyl-phosphatidate cytidylyltransferase (EC 2.7.7.41), encoded by ECCB7326_RS00790 or WP_000922446.1 or ECCB7326_RS10230 or WP_000890958.1.
- CDP-1,2-diisotetradecanoylglycerol (12-methyl-tridecanoyl, iso-C14) + Glycerol 3-phosphate → CMP + H+ + Phosphatidylglycerophosphate (12-methyltridecanoyl, iso-C14) in the cytosol. isotetradecanoyl-CDPdiacylglycerolsn-glycerol-3-phosphate 3-phosphatidyltransferase (EC 2.7.8.5), encoded by WP_001160187.1 or ECCB7326_RS10225 or ECCB7326_RS13270.
- H2O + Phosphatidylglycerophosphate (12-methyltridecanoyl, iso-C14) → Phosphatidylglycerol (12-methyltridecanoyl, iso-C14) + phosphate in the cytosol. isotetradecanoyl-Phosphatidylglycerophosphate phosphohydrolase (EC 3.1.3.27), encoded by (WP_000154043.1 or ECCB7326_RS02385) or (ECCB7326_RS09685 or WP_001256538.1).
- CDP-1,2-diisotetradecanoylglycerol (12-methyl-tridecanoyl, iso-C14) + L-serine → CMP + H+ + Phosphatidylserine (12-methyl-tridecanoyl, iso-C14) in the cytosol. isotetradecanoyl-CDPdiacylglycerol-serine O-phosphatidyltransferase (EC 2.7.8.8), encoded by ECCB7326_RS17815.
- H+ + Phosphatidylserine (12-methyl-tridecanoyl, iso-C14) → CO2 + Phosphatidylethanolamine (12-methyl-tridecanoyl, iso-C14) in the cytosol. isotetradecanoyl-phosphatidylserine decarboxylase (EC 4.1.1.65), encoded by ECCB7326_RS26490.
- Glycerol 3-phosphate + H+ + fa3coa,Iso-C15:0 CoA Isopentadecanoyl-CoA → 1-isopentadecanoyl-sn-glycerol 3-phosphate (13-methyl-tetradecanoyl, iso-C15) + CoA in the cytosol. isopentadecanoyl-glycerol-3-phosphate O-acyltransferase (EC 2.3.1.15), encoded by (ECCB7326_RS25780 or WP_001272796.1) or (ECCB7326_RS07300 and ECCB7326_RS20280).
- 1-isopentadecanoyl-sn-glycerol 3-phosphate (13-methyl-tetradecanoyl, iso-C15) + fa3coa,Iso-C15:0 CoA Isopentadecanoyl-CoA → CoA + H+ + 1,2-diisopentadecanoyl-sn-glycerol 3-phosphate (13-methyl-tetradecanoyl, iso-C15) in the cytosol. isopentadecanoyl-1-acylglycerol-3-phosphate O-acyltransferase (EC 2.3.1.51), encoded by WP_001412666.1 or ECCB7326_RS20070 or WP_000965712.1.
- CTP + H+ + 1,2-diisopentadecanoyl-sn-glycerol 3-phosphate (13-methyl-tetradecanoyl, iso-C15) → CDP-1,2-diisopentadecanoylglycerol (13-methyl-tetradecanoyl, iso-C15) + Diphosphate in the cytosol. isopentadecanoyl-phosphatidate cytidylyltransferase (EC 2.7.7.41), encoded by WP_000922446.1 or ECCB7326_RS10230 or WP_000890958.1 or ECCB7326_RS00790.
- CDP-1,2-diisopentadecanoylglycerol (13-methyl-tetradecanoyl, iso-C15) + Glycerol 3-phosphate → CMP + H+ + Phosphatidylglycerophosphate (13-methyltetradecanoyl, iso-C15) in the cytosol. isopentadecanoyl-CDPdiacylglycerolsn-glycerol-3-phosphate 3-phosphatidyltransferase (EC 2.7.8.5), encoded by WP_001160187.1 or ECCB7326_RS10225 or ECCB7326_RS13270.
- H2O + Phosphatidylglycerophosphate (13-methyltetradecanoyl, iso-C15) → Phosphatidylglycerol (13-methyltetradecanoyl, iso-C15) + phosphate in the cytosol. isopentadecanoyl-Phosphatidylglycerophosphate phosphohydrolase (EC 3.1.3.27), encoded by (WP_000154043.1 or ECCB7326_RS02385) or (ECCB7326_RS09685 or WP_001256538.1).
- CDP-1,2-diisopentadecanoylglycerol (13-methyl-tetradecanoyl, iso-C15) + L-serine → CMP + H+ + Phosphatidylserine (13-methyl-tetradecanoyl, iso-C15) in the cytosol. isopentadecanoyl-CDPdiacylglycerol-serine O-phosphatidyltransferase (EC 2.7.8.8), encoded by ECCB7326_RS17815.
- H+ + Phosphatidylserine (13-methyl-tetradecanoyl, iso-C15) → CO2 + Phosphatidylethanolamine (13-methyl-tetradecanoyl, iso-C15) in the cytosol. isopentadecanoyl-phosphatidylserine decarboxylase (EC 4.1.1.65), encoded by ECCB7326_RS26490.
- Glycerol 3-phosphate + H+ + fa6coa,Iso-C16:0 CoA Isohexadecanoyl-CoA → 1-isohexadecanoyl-sn-glycerol 3-phosphate (14-methyl-pentadecanoyl, iso-C16) + CoA in the cytosol. isohexadecanoyl-glycerol-3-phosphate O-acyltransferase (EC 2.3.1.15), encoded by (ECCB7326_RS25780 or WP_001272796.1) or (ECCB7326_RS07300 and ECCB7326_RS20280).
- 1-isohexadecanoyl-sn-glycerol 3-phosphate (14-methyl-pentadecanoyl, iso-C16) + fa6coa,Iso-C16:0 CoA Isohexadecanoyl-CoA → CoA + H+ + 1,2-diisohexadecanoyl-sn-glycerol 3-phosphate (14-methyl-pentadecanoyl, iso-C16) in the cytosol. isohexadecanoyl-1-acylglycerol-3-phosphate O-acyltransferase (EC 2.3.1.51), encoded by WP_001412666.1 or WP_000965712.1 or ECCB7326_RS20070.
- CTP + H+ + 1,2-diisohexadecanoyl-sn-glycerol 3-phosphate (14-methyl-pentadecanoyl, iso-C16) → CDP-1,2-diisohexadecanoylglycerol (14-methyl-pentadecanoyl, iso-C16) + Diphosphate in the cytosol. isohexadecanoyl-phosphatidate cytidylyltransferase (EC 2.7.7.41), encoded by WP_000922446.1 or ECCB7326_RS10230 or WP_000890958.1 or ECCB7326_RS00790.
- CDP-1,2-diisohexadecanoylglycerol (14-methyl-pentadecanoyl, iso-C16) + Glycerol 3-phosphate → CMP + H+ + Phosphatidylglycerophosphate (14-methylpentadecanoyl, iso-C16) in the cytosol. isohexadecanoyl-CDPdiacylglycerolsn-glycerol-3-phosphate 3-phosphatidyltransferase (EC 2.7.8.5), encoded by ECCB7326_RS10225 or ECCB7326_RS13270 or WP_001160187.1.
- H2O + Phosphatidylglycerophosphate (14-methylpentadecanoyl, iso-C16) → Phosphatidylglycerol (14-methylpentadecanoyl, iso-C16) + phosphate in the cytosol. isohexadecanoyl-Phosphatidylglycerophosphate phosphohydrolase (EC 3.1.3.27), encoded by (ECCB7326_RS02385 or WP_000154043.1) or (WP_001256538.1 or ECCB7326_RS09685).
- CDP-1,2-diisohexadecanoylglycerol (14-methyl-pentadecanoyl, iso-C16) + L-serine → CMP + H+ + Phosphatidylserine (14-methyl-pentadecanoyl, iso-C16) in the cytosol. isohexadecanoyl-CDPdiacylglycerol-serine O-phosphatidyltransferase (EC 2.7.8.8), encoded by ECCB7326_RS17815.
- H+ + Phosphatidylserine (14-methyl-pentadecanoyl, iso-C16) → CO2 + Phosphatidylethanolamine (14-methyl-pentadecanoyl, iso-C16) in the cytosol. isohexadecanoyl-phosphatidylserine decarboxylase (EC 4.1.1.65), encoded by ECCB7326_RS26490.
- Glycerol 3-phosphate + fa11coa, Iso-C17:0 CoA Isoheptadecanoyl-CoA → 1-isoheptadecanoyl-sn-glycerol 3-phosphate (15-methyl-hexadecanoyl, iso-C17) + CoA in the cytosol. isoheptadecanoyl-glycerol-3-phosphate O-acyltransferase (EC 2.3.1.15), encoded by (WP_001272796.1 or ECCB7326_RS25780) or (ECCB7326_RS07300 and ECCB7326_RS20280).
- 1-isoheptadecanoyl-sn-glycerol 3-phosphate (15-methyl-hexadecanoyl, iso-C17) + fa11coa, Iso-C17:0 CoA Isoheptadecanoyl-CoA → CoA + 1,2-diisoheptadecanoyl-sn-glycerol 3-phosphate (15-methyl-hexadecanoyl, iso-C17) in the cytosol. isoheptadecanoyl-1-acylglycerol-3-phosphate O-acyltransferase (EC 2.3.1.51), encoded by WP_000965712.1 or ECCB7326_RS20070 or WP_001412666.1.
- CTP + H+ + 1,2-diisoheptadecanoyl-sn-glycerol 3-phosphate (15-methyl-hexadecanoyl, iso-C17) → CDP-1,2-diisoheptadecanoylglycerol (15-methyl-hexadecanoyl, iso-C17) + Diphosphate in the cytosol. isoheptadecanoyl-phosphatidate cytidylyltransferase (EC 2.7.7.41), encoded by WP_000890958.1 or ECCB7326_RS10230 or WP_000922446.1 or ECCB7326_RS00790.
- CDP-1,2-diisoheptadecanoylglycerol (15-methyl-hexadecanoyl, iso-C17) + Glycerol 3-phosphate → CMP + H+ + Phosphatidylglycerophosphate (15-methyl-hexadecanoyl, iso-C17) in the cytosol. isoheptadecanoyl-CDPdiacylglycerolsn-glycerol-3-phosphate 3-phosphatidyltransferase (EC 2.7.8.5), encoded by ECCB7326_RS13270 or ECCB7326_RS10225 or WP_001160187.1.
- H2O + Phosphatidylglycerophosphate (15-methyl-hexadecanoyl, iso-C17) → Phosphatidylglycerol (15-methyl-hexadecanoyl, iso-C17) + phosphate in the cytosol. isoheptadecanoyl-Phosphatidylglycerophosphate phosphohydrolase (EC 3.1.3.27), encoded by (ECCB7326_RS02385 or WP_000154043.1) or (ECCB7326_RS09685 or WP_001256538.1).
- CDP-1,2-diisoheptadecanoylglycerol (15-methyl-hexadecanoyl, iso-C17) + L-serine → CMP + H+ + Phosphatidylserine (15-methyl-hexadecanoyl, iso-C17) in the cytosol. isoheptadecanoyl-CDPdiacylglycerol-serine O-phosphatidyltransferase (EC 2.7.8.8), encoded by ECCB7326_RS17815.
- H+ + Phosphatidylserine (15-methyl-hexadecanoyl, iso-C17) → CO2 + Phosphatidylethanolamine (15-methyl-hexadecanoyl, iso-C17) in the cytosol. isoheptadecanoyl-phosphatidylserine decarboxylase (EC 4.1.1.65), encoded by ECCB7326_RS26490.
- Glycerol 3-phosphate + NAD+ ⇌ Dihydroxyacetone phosphate + H+ + NADH in the cytosol. Glycerol-3-Phosphate Dehydrogenase (NAD) (EC 1.1.1.94), encoded by ECCB7326_RS23170 or ECCB7326_RS23170.
- Dihydroxyacetone phosphate + H2O → glycerone + phosphate in the cytosol. Alkaline Phosphatase (EC 3.1.3.1), encoded by (WP_001301493.1 or ECCB7326_RS02185) or (WP_000114286.1 or WP_000985542.1).
- Acyl coenzyme A + Dihydroxyacetone phosphate ⇌ 1-acylglycerone 3-phosphate(2-) + CoA + H+ in the cytosol. Acyl-CoA:glycerone-phosphate O-acyltransferase, encoded by WP_001122786.1 or ECCB7326_RS25585.
- Glycerol 3-phosphate + NADP+ → Dihydroxyacetone phosphate + H+ + NADPH in the cytosol. glycerol-3-phosphate dehydrogenase (NADP) (EC 1.1.1.94), encoded by ECCB7326_RS23170 or ECCB7326_RS23170.
- Glycerol 3-phosphate + Ubiquinone-8 → Dihydroxyacetone phosphate + Ubiquinol-8 in the cytosol. glycerol-3-phosphate dehydrogenase (ubiquinone-8) (EC 1.1.99.5), encoded by WP_000448121.1.
- Glycerol 3-phosphate + Menaquinone 8 → Dihydroxyacetone phosphate + Menaquinol 8 in the cytosol. glycerol-3-phosphate dehydrogenase (menaquinone-8) (EC 1.1.99.5), encoded by ECCB7326_RS22020 or ((WP_001209872.1 or ECCB7326_RS16080) and (WP_000857257.1 or ECCB7326_RS16075)).
- 2-Demethylmenaquinone 8 + Glycerol 3-phosphate → 2-Demethylmenaquinol 8 + Dihydroxyacetone phosphate in the cytosol. glycerol-3-phosphate dehydrogenase (demethylmenaquinone-8) (EC 1.1.99.5), encoded by ECCB7326_RS22020 or ((ECCB7326_RS16075 or WP_000857257.1) and (ECCB7326_RS16080 or WP_001209872.1)).
- FAD + Glycerol 3-phosphate → Dihydroxyacetone phosphate + FADH2 in the cytosol. glycerol 3 phosphate dehydrogenase FAD irreversible, encoded by (ECCB7326_RS16080 or WP_001209872.1) or ECCB7326_RS22020 or (WP_000857257.1 or ECCB7326_RS16075) or WP_000448121.1.
- Glycerol + NADP+ ⇌ D-Glyceraldehyde + H+ + NADPH in the cytosol. Glycerol:NADP+ Oxidoreductase (EC 1.1.1.72), encoded by WP_001186359.1.
- CDP-1,2-ditetradecanoylglycerol + L-serine → CMP + H+ + phosphatidylserine (ditetradecanoyl, n-C14:0) in the cytosol. Phosphatidylserine syntase (n-C14:0) (EC 2.7.8.8), encoded by ECCB7326_RS17815.
- H+ + phosphatidylserine (ditetradecanoyl, n-C14:0) → CO2 + phosphatidylethanolamine (ditetradecanoyl, n-C14:0) in the cytosol. Phosphatidylserine decarboxylase (n-C14:0) (EC 4.1.1.65), encoded by ECCB7326_RS26490.
- N-Acyl-L-amino acid + H2O ⇌ R total + H+ + L-2-Amino acid in the cytosol. N-Acyl-L-amino-acid amidohydrolase, encoded by WP_001277793.1.
- ATP + CoA + Pimelate → AMP + Pimeloyl-CoA + Diphosphate in the cytosol. 6-carboxyhexanoate-CoA ligase (EC 6.2.1.14), no gene assigned.
- 1,2-Diacyl-sn-glycerol (didodecanoyl, n-C12:0) + ATP → ADP + H+ + 1,2-didodecanoyl-sn-glycerol 3-phosphate in the cytosol. diacylglycerol kinase (n-C12:0) (EC 2.7.1.107), encoded by ECCB7326_RS25785 or WP_000002907.1 or ECCB7326_RS06545 or WP_000024297.1.
- 1,2-Diacyl-sn-glycerol (ditetradecanoyl, n-C14:0) + ATP → ADP + H+ + 1,2-ditetradecanoyl-sn-glycerol 3-phosphate in the cytosol. diacylglycerol kinase (n-C14:0) (EC 2.7.1.107), encoded by ECCB7326_RS25785 or WP_000002907.1 or WP_000024297.1 or ECCB7326_RS06545.
- 1,2-Diacyl-sn-glycerol (ditetradec-7-enoyl, n-C14:1) + ATP → ADP + H+ + 1,2-ditetradec-7-enoyl-sn-glycerol 3-phosphate in the cytosol. diacylglycerol kinase (n-C14:1) (EC 2.7.1.107), encoded by WP_000024297.1 or ECCB7326_RS06545 or ECCB7326_RS25785 or WP_000002907.1.
- 1,2-Diacyl-sn-glycerol (dihexadecanoyl, n-C16:0) + ATP → ADP + H+ + 1,2-dihexadecanoyl-sn-glycerol 3-phosphate in the cytosol. diacylglycerol kinase (n-C16:0) (EC 2.7.1.107), encoded by ECCB7326_RS25785 or WP_000002907.1 or ECCB7326_RS06545 or WP_000024297.1.
- 1,2-Diacyl-sn-glycerol (dihexadec-9-enoyl, n-C16:1) + ATP → ADP + H+ + 1,2-dihexadec-9-enoyl-sn-glycerol 3-phosphate in the cytosol. diacylglycerol kinase (n-C16:1) (EC 2.7.1.107), encoded by ECCB7326_RS25785 or WP_000002907.1 or WP_000024297.1 or ECCB7326_RS06545.
- 1,2-Diacyl-sn-glycerol (dioctadecanoyl, n-C18:0) + ATP → ADP + H+ + 1,2-dioctadecanoyl-sn-glycerol 3-phosphate in the cytosol. diacylglycerol kinase (n-C18:0) (EC 2.7.1.107), encoded by ECCB7326_RS06545 or WP_000024297.1 or WP_000002907.1 or ECCB7326_RS25785.
- 1,2-Diacyl-sn-glycerol (dioctadec-11-enoyl, n-C18:1) + ATP → ADP + H+ + 1,2-dioctadec-11-enoyl-sn-glycerol 3-phosphate in the cytosol. diacylglycerol kinase (n-C18:1) (EC 2.7.1.107), encoded by ECCB7326_RS06545 or WP_000024297.1 or WP_000002907.1 or ECCB7326_RS25785.
- (2-Aminoethyl)phosphonate + CTP + H+ → CMP-2-aminoethylphosphonate + Diphosphate in the cytosol. Ethanolamine-Phosphate Cytidylyltransferase (EC 2.7.7.14), encoded by ECCB7326_RS03455.
- sn-Glycero-3-phosphocholine + H2O → Choline + Glycerol 3-phosphate + H+ in the cytosol. Glycerophosphodiester Phosphodiesterase (Glycerophosphocholine) (EC 3.1.4.2, 3.1.4.46), encoded by (ECCB7326_RS22140 or WP_000779084.1 or WP_000073575.1) or ECCB7326_RS16065.
- Choline + NADP+ ⇌ betaine aldehyde + H+ + NADPH in the cytosol. Choline dehydrogenase (NADP), encoded by ECCB7326_RS23065 or ECCB7326_RS08760 or ECCB7326_RS01900 or ECCB7326_RS27015 or ECCB7326_RS10605.
- cholesterol + Phosphatidylcholine → lysophosphatidylcholine + cholesterol ester in the cytosol. Phosphatidylcholine:Sterol O-Acyltransferase (EC 2.3.1.43), encoded by ECCB7326_RS04480 or WP_000118816.1.
- 2-Acyl-Sn-Glycero-3-Phosphocholine ⇌ lysophosphatidylcholine in the cytosol. Lysolecithin 2,3-acylmutase, encoded by WP_000071140.1 or ECCB7326_RS20885.
- 1,2-Dianteisoheptadecanoyl-sn-glycerol + ATP → ADP + H+ + 1,2-dianteisoheptadecanoyl-sn-glycerol 3-phosphate (14-methyl-hexadecanoyl, anteiso-C17) in the cytosol. anteisoheptadecanoyl-Diacylglycerol kinase (EC 2.7.1.107), encoded by ECCB7326_RS06545 or WP_000024297.1 or WP_000002907.1 or ECCB7326_RS25785.
- 1,2-Dianteisopentadecanoyl-sn-glycerol + ATP → ADP + H+ + 1,2-dianteisopentadecanoyl-sn-glycerol 3-phosphate (12-methyl-tetradecanoyl, anteiso-C15) in the cytosol. anteisopentadecanoyl-Diacylglycerol kinase (EC 2.7.1.107), encoded by ECCB7326_RS25785 or WP_000002907.1 or WP_000024297.1 or ECCB7326_RS06545.
- 1,2-Diisoheptadecanoyl-sn-glycerol + ATP → ADP + H+ + 1,2-diisoheptadecanoyl-sn-glycerol 3-phosphate (15-methyl-hexadecanoyl, iso-C17) in the cytosol. isoheptadecanoyl-Diacylglycerol kinase (EC 2.7.1.107), encoded by ECCB7326_RS25785 or WP_000002907.1 or ECCB7326_RS06545 or WP_000024297.1.
- 1,2-Diisohexadecanoyl-sn-glycerol + ATP → ADP + H+ + 1,2-diisohexadecanoyl-sn-glycerol 3-phosphate (14-methyl-pentadecanoyl, iso-C16) in the cytosol. isohexadecanoyl-Diacylglycerol kinase (EC 2.7.1.107), encoded by WP_000024297.1 or ECCB7326_RS06545 or ECCB7326_RS25785 or WP_000002907.1.
- 1,2-Diisopentadecanoyl-sn-glycerol + ATP → ADP + H+ + 1,2-diisopentadecanoyl-sn-glycerol 3-phosphate (13-methyl-tetradecanoyl, iso-C15) in the cytosol. isopentadecanoyl-Diacylglycerol kinase (EC 2.7.1.107), encoded by WP_000002907.1 or ECCB7326_RS25785 or ECCB7326_RS06545 or WP_000024297.1.
- 1,2-Diisotetradecanoyl-sn-glycerol + ATP → ADP + H+ + 1,2-diisotetradecanoyl-sn-glycerol 3-phosphate (12-methyl-tridecanoyl, iso-C14) in the cytosol. isotetradecanoyl-Diacylglycerol kinase (EC 2.7.1.107), encoded by WP_000024297.1 or ECCB7326_RS06545 or ECCB7326_RS25785 or WP_000002907.1.
- 1-Acyl-sn-glycero-3-phosphoethanolamine (n-C12:0) + H2O → laurate + sn-Glycero-3-phosphoethanolamine + H+ in the cytosol. Lysophospholipase L1 (2-acylglycerophosphoethanolamine, n-C12:0) (EC 3.1.1.5), encoded by ECCB7326_RS24605 or WP_000487652.1.
- sn-Glycero-3-phosphoethanolamine + H2O → Ethanolamine + Glycerol 3-phosphate + H+ in the cytosol. Glycerophosphodiester phosphodiesterase (Glycerophosphoethanolamine) (EC 3.1.4.46), encoded by (ECCB7326_RS22140 or WP_000779084.1 or WP_000073575.1) or ECCB7326_RS16065.
- 1-Acyl-sn-glycero-3-phosphoethanolamine (n-C14:0) + H2O → sn-Glycero-3-phosphoethanolamine + H+ + tetradecanoate (n-C14:0) in the cytosol. Lysophospholipase L1 (2-acylglycerophosphoethanolamine, n-C14:0) (EC 3.1.1.5), encoded by WP_000487652.1 or ECCB7326_RS24605.
- 1-Acyl-sn-glycero-3-phosphoethanolamine (n-C14:1) + H2O → sn-Glycero-3-phosphoethanolamine + H+ + tetradecenoate (n-C14:1) in the cytosol. Lysophospholipase L1 (2-acylglycerophosphoethanolamine, n-C14:1) (EC 3.1.1.5), encoded by ECCB7326_RS24605 or WP_000487652.1.
- 1-Acyl-sn-glycero-3-phosphoethanolamine (n-C16:0) + H2O → sn-Glycero-3-phosphoethanolamine + H+ + Hexadecanoate (n-C16:0) in the cytosol. Lysophospholipase L1 (2-acylglycerophosphoethanolamine, n-C16:0) (EC 3.1.1.5), encoded by ECCB7326_RS24605 or WP_000487652.1.
- 1-Acyl-sn-glycero-3-phosphoethanolamine (n-C16:1) + H2O → sn-Glycero-3-phosphoethanolamine + H+ + Hexadecenoate (n-C16:1) in the cytosol. Lysophospholipase L1 (2-acylglycerophosphoethanolamine, n-C16:1) (EC 3.1.1.5), encoded by ECCB7326_RS24605 or WP_000487652.1.
- 1-Acyl-sn-glycero-3-phosphoethanolamine (n-C18:0) + H2O → sn-Glycero-3-phosphoethanolamine + H+ + octadecanoate (n-C18:0) in the cytosol. Lysophospholipase L1 (2-acylglycerophosphoethanolamine, n-C18:0) (EC 3.1.1.5), encoded by ECCB7326_RS24605 or WP_000487652.1.
- 1-Acyl-sn-glycero-3-phosphoethanolamine (n-C18:1) + H2O → sn-Glycero-3-phosphoethanolamine + H+ + octadecenoate (n-C18:1) in the cytosol. Lysophospholipase L1 (2-acylglycerophosphoethanolamine, n-C18:1) (EC 3.1.1.5), encoded by WP_000487652.1 or ECCB7326_RS24605.
- 1-Acyl-sn-glycero-3-phosphoglycerol (n-C12:0) + H2O → laurate + Glycerophosphoglycerol + H+ in the cytosol. Lysophospholipase L1 (2-acylglycerophosphoglycerol, n-C12:0) (EC 3.1.1.5), encoded by ECCB7326_RS24605 or WP_000487652.1.
- Glycerophosphoglycerol + H2O → Glycerol 3-phosphate + Glycerol + H+ in the cytosol. Glycerophosphodiester phosphodiesterase (Glycerophosphoglycerol) (EC 3.1.4.46), encoded by (WP_000073575.1 or WP_000779084.1 or ECCB7326_RS22140) or ECCB7326_RS16065.
- 1-Acyl-sn-glycero-3-phosphoglycerol (n-C14:0) + H2O → Glycerophosphoglycerol + H+ + tetradecanoate (n-C14:0) in the cytosol. Lysophospholipase L1 (2-acylglycerophosphoglycerol, n-C14:0) (EC 3.1.1.5), encoded by ECCB7326_RS24605 or WP_000487652.1.
- 1-Acyl-sn-glycero-3-phosphoglycerol (n-C14:1) + H2O → Glycerophosphoglycerol + H+ + tetradecenoate (n-C14:1) in the cytosol. Lysophospholipase L1 (2-acylglycerophosphoglycerol, n-C14:1) (EC 3.1.1.5), encoded by ECCB7326_RS24605 or WP_000487652.1.
- 1-Acyl-sn-glycero-3-phosphoglycerol (n-C16:0) + H2O → Glycerophosphoglycerol + H+ + Hexadecanoate (n-C16:0) in the cytosol. Lysophospholipase L1 (2-acylglycerophosphoglycerol, n-C16:0) (EC 3.1.1.5), encoded by WP_000487652.1 or ECCB7326_RS24605.
- 1-Acyl-sn-glycero-3-phosphoglycerol (n-C16:1) + H2O → Glycerophosphoglycerol + H+ + Hexadecenoate (n-C16:1) in the cytosol. Lysophospholipase L1 (2-acylglycerophosphoglycerol, n-C16:1) (EC 3.1.1.5), encoded by ECCB7326_RS24605 or WP_000487652.1.
- 1-Acyl-sn-glycero-3-phosphoglycerol (n-C18:0) + H2O → Glycerophosphoglycerol + H+ + octadecanoate (n-C18:0) in the cytosol. Lysophospholipase L1 (2-acylglycerophosphoglycerol, n-C18:0) (EC 3.1.1.5), encoded by WP_000487652.1 or ECCB7326_RS24605.
- 1-Acyl-sn-glycero-3-phosphoglycerol (n-C18:1) + H2O → Glycerophosphoglycerol + H+ + octadecenoate (n-C18:1) in the cytosol. Lysophospholipase L1 (2-acylglycerophosphoglycerol, n-C18:1) (EC 3.1.1.5), encoded by ECCB7326_RS24605 or WP_000487652.1.
- 2-dodecanoyl-sn-glycerol 3-phosphate + H2O → laurate + Glycerol 3-phosphate + 2 H+ in the cytosol. Lysophospholipase L2 (2-acylglycerophosphotidate, n-C12:0) (EC 3.1.1.5), encoded by ECCB7326_RS24605 or WP_000487652.1.
- 2-tetradecanoyl-sn-glycerol 3-phosphate + H2O → Glycerol 3-phosphate + 2 H+ + tetradecanoate (n-C14:0) in the cytosol. Lysophospholipase L2 (2-acylglycerophosphotidate, n-C14:0) (EC 3.1.1.5), encoded by WP_000487652.1 or ECCB7326_RS24605.
- 2-tetradec-7-enoyl-sn-glycerol 3-phosphate + H2O → Glycerol 3-phosphate + 2 H+ + tetradecenoate (n-C14:1) in the cytosol. Lysophospholipase L2 (2-acylglycerophosphotidate, n-C14:1) (EC 3.1.1.5), encoded by ECCB7326_RS24605 or WP_000487652.1.
- 2-hexadecanoyl-sn-glycerol 3-phosphate + H2O → Glycerol 3-phosphate + 2 H+ + Hexadecanoate (n-C16:0) in the cytosol. Lysophospholipase L2 (2-acylglycerophosphotidate, n-C16:0) (EC 3.1.1.5), encoded by ECCB7326_RS24605 or WP_000487652.1.
- 2-hexadec-9-enoyl-sn-glycerol 3-phosphate + H2O → Glycerol 3-phosphate + 2 H+ + Hexadecenoate (n-C16:1) in the cytosol. Lysophospholipase L2 (2-acylglycerophosphotidate, n-C16:1) (EC 3.1.1.5), encoded by WP_000487652.1 or ECCB7326_RS24605.
- 2-octadecanoyl-sn-glycerol 3-phosphate + H2O → Glycerol 3-phosphate + 2 H+ + octadecanoate (n-C18:0) in the cytosol. Lysophospholipase L2 (2-acylglycerophosphotidate, n-C18:0) (EC 3.1.1.5), encoded by ECCB7326_RS24605 or WP_000487652.1.
- 2-octadec-11-enoyl-sn-glycerol 3-phosphate + H2O → Glycerol 3-phosphate + 2 H+ + octadecenoate (n-C18:1) in the cytosol. Lysophospholipase L2 (2-acylglycerophosphotidate, n-C18:1) (EC 3.1.1.5), encoded by WP_000487652.1 or ECCB7326_RS24605.
- 2-Acyl-sn-glycero-3-phosphoethanolamine (n-C12:0) + H2O → laurate + sn-Glycero-3-phosphoethanolamine + H+ in the cytosol. Lysophospholipase L2 (2-acylglycerophosphoethanolamine, n-C12:0) (EC 3.1.1.5), encoded by WP_000487652.1 or ECCB7326_RS24605.
- 2-Acyl-sn-glycero-3-phosphoethanolamine (n-C14:0) + H2O → sn-Glycero-3-phosphoethanolamine + H+ + tetradecanoate (n-C14:0) in the cytosol. Lysophospholipase L2 (2-acylglycerophosphoethanolamine, n-C14:0) (EC 3.1.1.5), encoded by ECCB7326_RS24605 or WP_000487652.1.
- 2-Acyl-sn-glycero-3-phosphoethanolamine (n-C14:1) + H2O → sn-Glycero-3-phosphoethanolamine + H+ + tetradecenoate (n-C14:1) in the cytosol. Lysophospholipase L2 (2-acylglycerophosphoethanolamine, n-C14:1) (EC 3.1.1.5), encoded by ECCB7326_RS24605 or WP_000487652.1.
- 2-Acyl-sn-glycero-3-phosphoethanolamine (n-C16:0) + H2O → sn-Glycero-3-phosphoethanolamine + H+ + Hexadecanoate (n-C16:0) in the cytosol. Lysophospholipase L2 (2-acylglycerophosphoethanolamine, n-C16:0) (EC 3.1.1.5), encoded by ECCB7326_RS24605 or WP_000487652.1.
- 2-Acyl-sn-glycero-3-phosphoethanolamine (n-C16:1) + H2O → sn-Glycero-3-phosphoethanolamine + H+ + Hexadecenoate (n-C16:1) in the cytosol. Lysophospholipase L2 (2-acylglycerophosphoethanolamine, n-C16:1) (EC 3.1.1.5), encoded by WP_000487652.1 or ECCB7326_RS24605.
- 2-Acyl-sn-glycero-3-phosphoethanolamine (n-C18:0) + H2O → sn-Glycero-3-phosphoethanolamine + H+ + octadecanoate (n-C18:0) in the cytosol. Lysophospholipase L2 (2-acylglycerophosphoethanolamine, n-C18:0) (EC 3.1.1.5), encoded by WP_000487652.1 or ECCB7326_RS24605.
- 2-Acyl-sn-glycero-3-phosphoethanolamine (n-C18:1) + H2O → sn-Glycero-3-phosphoethanolamine + H+ + octadecenoate (n-C18:1) in the cytosol. Lysophospholipase L2 (2-acylglycerophosphoethanolamine, n-C18:1) (EC 3.1.1.5), encoded by ECCB7326_RS24605 or WP_000487652.1.
- 2-Acyl-sn-glycero-3-phosphoglycerol (n-C12:0) + H2O → laurate + Glycerophosphoglycerol + H+ in the cytosol. Lysophospholipase L2 (2-acylglycerophosphoglycerol, n-C12:0) (EC 3.1.1.5), encoded by WP_000487652.1 or ECCB7326_RS24605.
- 2-Acyl-sn-glycero-3-phosphoglycerol (n-C14:0) + H2O → Glycerophosphoglycerol + H+ + tetradecanoate (n-C14:0) in the cytosol. Lysophospholipase L2 (2-acylglycerophosphoglycerol, n-C14:0) (EC 3.1.1.5), encoded by WP_000487652.1 or ECCB7326_RS24605.
- 2-Acyl-sn-glycero-3-phosphoglycerol (n-C14:1) + H2O → Glycerophosphoglycerol + H+ + tetradecenoate (n-C14:1) in the cytosol. Lysophospholipase L2 (2-acylglycerophosphoglycerol, n-C14:1) (EC 3.1.1.5), encoded by ECCB7326_RS24605 or WP_000487652.1.
- 2-Acyl-sn-glycero-3-phosphoglycerol (n-C16:0) + H2O → Glycerophosphoglycerol + H+ + Hexadecanoate (n-C16:0) in the cytosol. Lysophospholipase L2 (2-acylglycerophosphoglycerol, n-C16:0) (EC 3.1.1.5), encoded by ECCB7326_RS24605 or WP_000487652.1.
- 2-Acyl-sn-glycero-3-phosphoglycerol (n-C16:1) + H2O → Glycerophosphoglycerol + H+ + Hexadecenoate (n-C16:1) in the cytosol. Lysophospholipase L2 (2-acylglycerophosphoglycerol, n-C16:1) (EC 3.1.1.5), encoded by ECCB7326_RS24605 or WP_000487652.1.
- 2-Acyl-sn-glycero-3-phosphoglycerol (n-C18:0) + H2O → Glycerophosphoglycerol + H+ + octadecanoate (n-C18:0) in the cytosol. Lysophospholipase L2 (2-acylglycerophosphoglycerol, n-C18:0) (EC 3.1.1.5), encoded by WP_000487652.1 or ECCB7326_RS24605.
- 2-Acyl-sn-glycero-3-phosphoglycerol (n-C18:1) + H2O → Glycerophosphoglycerol + H+ + octadecenoate (n-C18:1) in the cytosol. Lysophospholipase L2 (2-acylglycerophosphoglycerol, n-C18:1) (EC 3.1.1.5), encoded by ECCB7326_RS24605 or WP_000487652.1.
- H2O + Serine phosphoethanolamine ⇌ O-phosphonatoethanaminium(1-) + H+ + L-serine in the cytosol. Serine-phosphoethanolamine ethanolaminephosphohydrolase, encoded by ECCB7326_RS20155.
- CTP + O-phosphonatoethanaminium(1-) + H+ → CDP-ethanolamine(1-) + Diphosphate in the cytosol. Phosphoethanolamine Cytidyltransferase (EC 2.7.7.14), encoded by ECCB7326_RS03455.
- 1-alkyl 2-acylglycerol + CDP-ethanolamine(1-) + H+ → 1-alkyl 2-acylglycerol 3-phosphoethanolamine + CMP + H2O in the cytosol. Alkyl Acylglycerol Phosphoethanolamine Transferase, encoded by ECCB7326_RS00355 or WP_000964134.1.
- S-Adenosyl-L-methionine + O-phosphonatoethanaminium(1-) ⇌ N-methylethanolaminium phosphate(1-) + S-Adenosyl-L-homocysteine + H+ in the cytosol. S-Adenosyl-L-Methionine:Ethanolamine-Phosphate N-Methyltransferase (EC 2.1.1.103), encoded by WP_000139112.1.
- N-methylethanolaminium phosphate(1-) + CTP + H+ ⇌ CDP-N-methylethanolamine + Diphosphate in the cytosol. CTP:N-methylethanolamine-phosphate cytidylyltransferase, encoded by WP_000246158.1 or ECCB7326_RS18535.